# Metabolic pathways - Vibrio navarrensis (part 4 of 7)
KEGG pathway vnv01100
Organism: Vibrio navarrensis (Prokaryotes > Bacteria > other Gammaproteobacteria > Vibrio)
The steps and any description are KEGG's general ones. This genome's genes are matched to them by orthology.
Only part of this genome's gene assignments is listed here.

[Phosphatidylethanolamine (PE) biosynthesis, PA => PS => PE (module M00093, complete in this genome)]
Step 2: CDP-diacylglycerol <=> Phosphatidylserine. CDP-diacylglycerol + L-Serine <=> CMP + Phosphatidylserine (R01800, EC 2.7.8.8). Catalysed by CDP-diacylglycerol---serine O-phosphatidyltransferase: pssA (IF132_16120).
Step 3: Phosphatidylserine <=> Phosphatidylethanolamine. Phosphatidylserine <=> Phosphatidylethanolamine + CO2 (R02055, EC 4.1.1.65). Catalysed by phosphatidylserine decarboxylase: psd (IF132_16595).

[Cysteine biosynthesis, serine => cysteine (module M00021, complete in this genome)]
Step 1: L-Serine <=> O-Acetyl-L-serine. L-Serine + Acetyl-CoA <=> O-Acetyl-L-serine + CoA (R00586, EC 2.3.1.30). Catalysed by serine O-acetyltransferase: cysE (IF132_16560).
Step 2: O-Acetyl-L-serine + Hydrogen sulfide <=> L-Cysteine. O-Acetyl-L-serine + Hydrogen sulfide <=> L-Cysteine + Acetate (R00897, EC 2.5.1.47). Catalysed by cysteine synthase: cysK (IF132_02915).

[Glutathione biosynthesis, glutamate => glutathione (module M00118, complete in this genome)]
Step 1: L-Glutamate <=> gamma-L-Glutamyl-L-cysteine. ATP + L-Glutamate + L-Cysteine <=> ADP + Orthophosphate + gamma-L-Glutamyl-L-cysteine (R00894, EC 6.3.2.2). Catalysed by glutamate---cysteine ligase: IF132_18275.
Step 2: gamma-L-Glutamyl-L-cysteine <=> Glutathione. ATP + gamma-L-Glutamyl-L-cysteine + Glycine <=> ADP + Orthophosphate + Glutathione (R00497, EC 6.3.2.3). Catalysed by glutathione synthase: gshB (IF132_01050), gshB (IF132_17910).

[Entner-Doudoroff pathway, glucose-6P => glyceraldehyde-3P + pyruvate (module M00008, complete in this genome)]
Step 1: beta-D-Glucose 6-phosphate <=> D-Glucono-1,5-lactone 6-phosphate. Reaction R02736.
Step 2: D-Glucono-1,5-lactone 6-phosphate <=> 6-Phospho-D-gluconate. D-Glucono-1,5-lactone 6-phosphate + H2O <=> 6-Phospho-D-gluconate (R02035, EC 3.1.1.31). Catalysed by 6-phosphogluconolactonase: pgl (IF132_21555).
Step 3: 6-Phospho-D-gluconate <=> 2-Dehydro-3-deoxy-6-phospho-D-gluconate. Reaction R02036.
Step 4: 2-Dehydro-3-deoxy-6-phospho-D-gluconate <=> D-Glyceraldehyde 3-phosphate + Pyruvate (R05605, EC 4.1.2.14). Catalysed by 2-dehydro-3-deoxyphosphogluconate aldolase / (4S)-4-hydroxy-2-oxoglutarate aldolase: IF132_14860.

[Phosphate acetyltransferase-acetate kinase pathway, acetyl-CoA => acetate (module M00579, complete in this genome)]
Step 1: Acetyl-CoA <=> Acetyl phosphate. Acetyl-CoA + Orthophosphate <=> CoA + Acetyl phosphate (R00230, EC 2.3.1.8). Catalysed by phosphate acetyltransferase: pta (IF132_20340).
Step 2: Acetyl phosphate <=> Acetate. ATP + Acetate <=> ADP + Acetyl phosphate (R00315, EC 2.7.2.1). Catalysed by acetate kinase: IF132_20345.

[Glycogen degradation, glycogen => glucose-6P (module M00855, complete in this genome)]
Step 1: Starch <=> D-Glucose 1-phosphate. Starch + Orthophosphate <=> Amylose + D-Glucose 1-phosphate (R02111, EC 2.4.1.1). Catalysed by 4-alpha-glucanotransferase: malQ (IF132_01350); pullulanase: pulA (IF132_01275).
Step 2: D-Glucose 1-phosphate <=> D-Glucose 6-phosphate (R08639, EC 5.4.2.2). Catalysed by phosphoglucomutase: pgm (IF132_11100).

[Proline degradation, proline => glutamate (module M00970, complete in this genome)]
Step 1: L-Proline <=> (S)-1-Pyrroline-5-carboxylate. L-Proline + Quinone <=> (S)-1-Pyrroline-5-carboxylate + Hydroquinone (R01253, EC 1.5.5.2). Catalysed by RHH-type transcriptional regulator, proline utilization regulon repressor / proline dehydrogenase / delta 1-pyrroline-5-carboxylate dehydrogenase: putA (IF132_01225).
Step 2: (S)-1-Pyrroline-5-carboxylate <=> L-Glutamate 5-semialdehyde. L-Glutamate 5-semialdehyde <=> (S)-1-Pyrroline-5-carboxylate + H2O (R03314). Non-enzymatic.
Step 3: L-Glutamate 5-semialdehyde <=> L-Glutamate. L-Glutamate 5-semialdehyde + NADP+ + H2O <=> L-Glutamate + NADPH + H+ (R13148, EC 1.2.1.88). Catalysed by RHH-type transcriptional regulator, proline utilization regulon repressor / proline dehydrogenase / delta 1-pyrroline-5-carboxylate dehydrogenase: putA.

[Pentose phosphate pathway (Pentose phosphate cycle) (module M00004, partly present)]
Step 1: beta-D-Glucose 6-phosphate <=> D-Glucono-1,5-lactone 6-phosphate. Reaction R02736 or R10907.
Step 2: D-Glucono-1,5-lactone 6-phosphate <=> 6-Phospho-D-gluconate. Reaction R02035 (pgl), as in step 2 of module M00008.
Step 3: 6-Phospho-D-gluconate <=> D-Ribulose 5-phosphate. 6-Phospho-D-gluconate + NADP+ <=> D-Ribulose 5-phosphate + CO2 + NADPH + H+ (R01528, EC 1.1.1.44). Catalysed by 6-phosphogluconate dehydrogenase: gnd (IF132_21560). Alternatively: 6-Phospho-D-gluconate + NAD+ <=> D-Ribulose 5-phosphate + CO2 + NADH + H+ (R10221, EC 1.1.1.343). Catalysed by 6-phosphogluconate dehydrogenase: gnd.
Step 4: D-Ribulose 5-phosphate <=> D-Xylulose 5-phosphate. Reaction R01529.
Step 5: From the product of step 3: D-Ribulose 5-phosphate <=> D-Ribose 5-phosphate. Reaction R01056 (rpiA), as in step 5 of module M00007.
Step 6: D-Ribose 5-phosphate + D-Xylulose 5-phosphate <=> Sedoheptulose 7-phosphate + D-Glyceraldehyde 3-phosphate. Reaction R01641 (tkt), as in step 3 of module M00007.
Step 7: Sedoheptulose 7-phosphate + D-Glyceraldehyde 3-phosphate <=> D-Erythrose 4-phosphate + D-Fructose 6-phosphate. Reaction R08575 (tal), as in step 2 of module M00007.
Step 8: D-Erythrose 4-phosphate + D-Xylulose 5-phosphate <=> D-Fructose 6-phosphate + D-Glyceraldehyde 3-phosphate. Reaction R01067 (tkt), as in step 1 of module M00007.
Step 9: D-Fructose 6-phosphate <=> alpha-D-Glucose 6-phosphate. alpha-D-Glucose 6-phosphate <=> D-Fructose 6-phosphate (R13199, EC 5.3.1.9). Catalysed by glucose-6-phosphate isomerase: pgi (IF132_13625).
Step 10: alpha-D-Glucose 6-phosphate <=> beta-D-Glucose 6-phosphate (R02739, EC 5.1.3.15, 5.3.1.9). Catalysed by glucose-6-phosphate 1-epimerase: IF132_20045; glucose-6-phosphate isomerase: pgi.

[Glycolysis (Embden-Meyerhof pathway), glucose => pyruvate (module M00001, partly present)]
Step 1: alpha-D-Glucose <=> alpha-D-Glucose 6-phosphate. Reaction R01786 or R02189 or R09085.
Step 2: alpha-D-Glucose 6-phosphate <=> D-Fructose 6-phosphate. Reaction R13199 (pgi), as in step 9 of module M00004.
Step 3: D-Fructose 6-phosphate <=> D-Fructose 1,6-bisphosphate. ATP + D-Fructose 6-phosphate <=> ADP + D-Fructose 1,6-bisphosphate (R00756, EC 2.7.1.11). Catalysed by 6-phosphofructokinase 1: pfkA (IF132_16470).
Step 4: D-Fructose 1,6-bisphosphate <=> Glycerone phosphate + D-Glyceraldehyde 3-phosphate. Reaction R01068 (fbaA), as in step 7 of module M00003.
Step 5: Glycerone phosphate <=> D-Glyceraldehyde 3-phosphate. Reaction R01015 (tpiA), as in step 6 of module M00003.
Step 6: D-Glyceraldehyde 3-phosphate <=> 3-Phospho-D-glyceroyl phosphate. Reaction R01061 (gap), as in step 5 of module M00003.
Step 7: 3-Phospho-D-glyceroyl phosphate <=> 3-Phospho-D-glycerate. Reaction R01512.
Step 8: 3-Phospho-D-glycerate <=> 2-Phospho-D-glycerate. Reaction R01518 (gpmM), as in step 3 of module M00003.
Step 9: 2-Phospho-D-glycerate <=> Phosphoenolpyruvate. Reaction R00658 (eno), as in step 2 of module M00003.
Step 10: Phosphoenolpyruvate <=> Pyruvate. ATP + Pyruvate <=> ADP + Phosphoenolpyruvate (R00200, EC 2.7.1.40). Catalysed by pyruvate kinase: pykF (IF132_13375), pyk (IF132_20545).

[Methionine biosynthesis, aspartate => homoserine => methionine (module M00017, partly present)]
Step 1: L-Aspartate <=> 4-Phospho-L-aspartate. Reaction R00480 (thrA), as in step 1 of module M00016.
Step 2: 4-Phospho-L-aspartate <=> L-Aspartate 4-semialdehyde. Reaction R02291 (asd), as in step 2 of module M00016.
Step 3: L-Aspartate 4-semialdehyde <=> L-Homoserine. Reaction R01773 (thrA), as in step 3 of module M00018. Alternatively: Reaction R01775 (thrA), as in step 3 of module M00018.
Step 4: L-Homoserine <=> O-Succinyl-L-homoserine. Succinyl-CoA + L-Homoserine <=> CoA + O-Succinyl-L-homoserine (R01777, EC 2.3.1.46). Catalysed by homoserine O-succinyltransferase/O-acetyltransferase: metA (IF132_08710).
Step 5: O-Succinyl-L-homoserine <=> L-Cystathionine. Reaction R03260.
Step 6: From the product of step 3: L-Homoserine <=> O-Phospho-L-homoserine. Reaction R01771 (thrB), as in step 4 of module M00018.
Step 7: O-Phospho-L-homoserine <=> L-Cystathionine. Reaction R13363.
Step 8: L-Cystathionine <=> L-Homocysteine. L-Cystathionine + H2O <=> L-Homocysteine + Ammonia + Pyruvate (R01286, EC 4.4.1.13). Catalysed by cysteine-S-conjugate beta-lyase: IF132_21050.
Step 9: L-Homocysteine <=> L-Methionine. 5-Methyltetrahydrofolate + L-Homocysteine <=> Tetrahydrofolate + L-Methionine (R00946, EC 2.1.1.13). Catalysed by 5-methyltetrahydrofolate--homocysteine methyltransferase: metH (IF132_17335).

[C5 isoprenoid biosynthesis, non-mevalonate pathway (module M00096, partly present)]
Step 1: D-Glyceraldehyde 3-phosphate + Pyruvate <=> 1-Deoxy-D-xylulose 5-phosphate. Pyruvate + D-Glyceraldehyde 3-phosphate <=> 1-Deoxy-D-xylulose 5-phosphate + CO2 (R05636, EC 2.2.1.7). Catalysed by 1-deoxy-D-xylulose-5-phosphate synthase: dxs (IF132_11885).
Step 2: 1-Deoxy-D-xylulose 5-phosphate <=> 2-C-Methyl-D-erythritol 4-phosphate. 2-C-Methyl-D-erythritol 4-phosphate + NADP+ <=> 1-Deoxy-D-xylulose 5-phosphate + NADPH + H+ (R05688, EC 1.1.1.267). Catalysed by 1-deoxy-D-xylulose-5-phosphate reductoisomerase: ispC (IF132_19265).
Step 3: 2-C-Methyl-D-erythritol 4-phosphate <=> 4-(Cytidine 5'-diphospho)-2-C-methyl-D-erythritol. 2-C-Methyl-D-erythritol 4-phosphate + CTP <=> 4-(Cytidine 5'-diphospho)-2-C-methyl-D-erythritol + Diphosphate (R05633, EC 2.7.7.60). Catalysed by 2-C-methyl-D-erythritol 4-phosphate cytidylyltransferase: ispD (IF132_18135).
Step 4: 4-(Cytidine 5'-diphospho)-2-C-methyl-D-erythritol <=> 2-Phospho-4-(cytidine 5'-diphospho)-2-C-methyl-D-erythritol. 4-(Cytidine 5'-diphospho)-2-C-methyl-D-erythritol + ATP <=> 2-Phospho-4-(cytidine 5'-diphospho)-2-C-methyl-D-erythritol + ADP (R05634, EC 2.7.1.148). Catalysed by 4-diphosphocytidyl-2-C-methyl-D-erythritol kinase: ispE (IF132_11555).
Step 5: 2-Phospho-4-(cytidine 5'-diphospho)-2-C-methyl-D-erythritol <=> 2-C-Methyl-D-erythritol 2,4-cyclodiphosphate. 2-Phospho-4-(cytidine 5'-diphospho)-2-C-methyl-D-erythritol <=> 2-C-Methyl-D-erythritol 2,4-cyclodiphosphate + CMP (R05637, EC 4.6.1.12). Catalysed by 2-C-methyl-D-erythritol 2,4-cyclodiphosphate synthase: ispF (IF132_18140).
Step 6: 2-C-Methyl-D-erythritol 2,4-cyclodiphosphate <=> 1-Hydroxy-2-methyl-2-butenyl 4-diphosphate. 2-C-Methyl-D-erythritol 2,4-cyclodiphosphate + 2 Reduced ferredoxin <=> 1-Hydroxy-2-methyl-2-butenyl 4-diphosphate + H2O + 2 Oxidized ferredoxin (R08689, EC 1.17.7.1). Catalysed by (E)-4-hydroxy-3-methylbut-2-enyl-diphosphate synthase: ispG (IF132_12200). Alternatively: 1-Hydroxy-2-methyl-2-butenyl 4-diphosphate + H2O + Oxidized flavodoxin <=> 2-C-Methyl-D-erythritol 2,4-cyclodiphosphate + Reduced flavodoxin (R10859, EC 1.17.7.3). Catalysed by (E)-4-hydroxy-3-methylbut-2-enyl-diphosphate synthase: ispG.
Step 7: 1-Hydroxy-2-methyl-2-butenyl 4-diphosphate <=> Isopentenyl diphosphate. 1-Hydroxy-2-methyl-2-butenyl 4-diphosphate + 2 Reduced ferredoxin + 2 H+ <=> Isopentenyl diphosphate + 2 Oxidized ferredoxin + H2O (R05884, EC 1.17.7.4). Catalysed by 4-hydroxy-3-methylbut-2-en-1-yl diphosphate reductase: ispH (IF132_12550).
Step 8: Isopentenyl diphosphate <=> Dimethylallyl diphosphate. Reaction R01123.

[Reductive citrate cycle (Arnon-Buchanan cycle) (module M00173, partly present)]
Step 1: Acetyl-CoA <=> Pyruvate. Reaction R01196 or R10866.
Step 2: Pyruvate <=> Phosphoenolpyruvate. ATP + Pyruvate + H2O <=> AMP + Phosphoenolpyruvate + Orthophosphate (R00199, EC 2.7.9.2). Catalysed by pyruvate, water dikinase: ppsA (IF132_03000).
Step 3: Phosphoenolpyruvate <=> Oxaloacetate. Orthophosphate + Oxaloacetate <=> H2O + Phosphoenolpyruvate + CO2 (R00345, EC 4.1.1.31). Catalysed by phosphoenolpyruvate carboxylase: ppc (IF132_13760).
Step 4: Oxaloacetate <=> (S)-Malate. Reaction R00342 (mdh), as in step 8 of module M00982.
Step 5: (S)-Malate <=> Fumarate. Reaction R01082 (IF132_09195), as in step 7 of module M00982.
Step 6: Fumarate <=> Succinate. Reaction R02164 (sdhA, IF132_11065, sdhC, sdhD, frdA, IF132_16525, frdC, frdD), as in step 6 of module M00982.
Step 7: Succinate <=> Succinyl-CoA. Reaction R00405 (sucD, sucC), as in step 4 of module M00011.
Step 8: Succinyl-CoA <=> 2-Oxoglutarate. Reaction R01197.
Step 9: 2-Oxoglutarate <=> Isocitrate. Reaction R00267.
Step 10: Isocitrate <=> cis-Aconitate. Reaction R01900 (acnB), as in step 3 of module M00012.
Step 11: cis-Aconitate <=> Citrate. Reaction R01325 (acnB), as in step 2 of module M00012.
Step 12: Citrate <=> (3S)-Citryl-CoA. Reaction R01322.
Step 13: (3S)-Citryl-CoA <=> Oxaloacetate + Acetyl-CoA. Reaction R00354.

[Formaldehyde assimilation, serine pathway (module M00346, partly present)]
Step 1: Glycine <=> L-Serine. 5,10-Methylenetetrahydrofolate + Glycine + H2O <=> Tetrahydrofolate + L-Serine (R00945, EC 2.1.2.1). Catalysed by glycine hydroxymethyltransferase: IF132_03595.
Step 2: L-Serine <=> Hydroxypyruvate. Reaction R00588.
Step 3: Hydroxypyruvate <=> D-Glycerate. D-Glycerate + NAD+ <=> Hydroxypyruvate + NADH + H+ (R01388, EC 1.1.1.29). Catalysed by glycerate dehydrogenase: IF132_17630.
Step 4: D-Glycerate <=> 2-Phospho-D-glycerate. D-Glycerate + ATP <=> 2-Phospho-D-glycerate + ADP (R08572, EC 2.7.1.165). Catalysed by glycerate 2-kinase: IF132_18475.
Step 5: 2-Phospho-D-glycerate <=> Phosphoenolpyruvate. Reaction R00658 (eno), as in step 2 of module M00003.
Step 6: Phosphoenolpyruvate <=> Oxaloacetate. Reaction R00345 (ppc), as in step 3 of module M00173.
Step 7: Oxaloacetate <=> (S)-Malate. Reaction R00342 (mdh), as in step 8 of module M00982.
Step 8: (S)-Malate <=> L-Malyl-CoA. Reaction R01256.
Step 9: L-Malyl-CoA <=> Glyoxylate. Reaction R00473.
Step 10: Glyoxylate <=> Glycine. Reaction R00588.

[De novo pyrimidine biosynthesis, glutamine (+ PRPP) => UMP (module M00051, partly present)]
Step 1: L-Glutamine <=> Carbamoyl phosphate. 2 ATP + L-Glutamine + HCO3- + H2O <=> 2 ADP + Orthophosphate + L-Glutamate + Carbamoyl phosphate (R00575, EC 6.3.5.5). Catalysed by carbamoyl-phosphate synthase large subunit: carB (IF132_12850), IF132_13975; carbamoyl-phosphate synthase small subunit: carA (IF132_12855).
Step 2: Carbamoyl phosphate <=> N-Carbamoyl-L-aspartate. Carbamoyl phosphate + L-Aspartate <=> Orthophosphate + N-Carbamoyl-L-aspartate (R01397, EC 2.1.3.2). Catalysed by aspartate carbamoyltransferase catalytic subunit: pyrB (IF132_17645).
Step 3: N-Carbamoyl-L-aspartate <=> (S)-Dihydroorotate. (S)-Dihydroorotate + H2O <=> N-Carbamoyl-L-aspartate (R01993, EC 3.5.2.3). Catalysed by dihydroorotase: pyrC (IF132_02615).
Step 4: (S)-Dihydroorotate <=> Orotate. (S)-Dihydroorotate + Quinone <=> Orotate + Hydroquinone (R01868, EC 1.3.5.2). Catalysed by dihydroorotate dehydrogenase: pyrD (IF132_08340).
Step 5: Orotate + 5-Phospho-alpha-D-ribose 1-diphosphate <=> Orotidine 5'-phosphate. Orotidine 5'-phosphate + Diphosphate <=> Orotate + 5-Phospho-alpha-D-ribose 1-diphosphate (R01870, EC 2.4.2.10). Catalysed by orotate phosphoribosyltransferase: pyrE (IF132_14225).
Step 6: Orotidine 5'-phosphate <=> UMP. Orotidine 5'-phosphate <=> UMP + CO2 (R00965, EC 4.1.1.23). Catalysed by orotidine-5'-phosphate decarboxylase: pyrF (IF132_20610).

[Pimeloyl-ACP biosynthesis, BioC-BioH pathway, malonyl-ACP => pimeloyl-ACP (module M00572, partly present)]
Step 1: Malonyl-[acyl-carrier protein] <=> Malonyl-[acp] methyl ester. S-Adenosyl-L-methionine + Malonyl-[acyl-carrier protein] <=> S-Adenosyl-L-homocysteine + Malonyl-[acp] methyl ester (R09543, EC 2.1.1.197). Catalysed by malonyl-CoA O-methyltransferase: bioC (IF132_20725).
Step 2: Malonyl-[acp] methyl ester <=> 3-Ketoglutaryl-[acp] methyl ester. Reaction R10115.
Step 3: 3-Ketoglutaryl-[acp] methyl ester <=> 3-Hydroxyglutaryl-[acp] methyl ester. 3-Ketoglutaryl-[acp] methyl ester + NADPH + H+ <=> 3-Hydroxyglutaryl-[acp] methyl ester + NADP+ (R10116, EC 1.1.1.100). Catalysed by 3-oxoacyl-[acyl-carrier protein] reductase: IF132_05190, fabG.
Step 4: 3-Hydroxyglutaryl-[acp] methyl ester <=> Enoylglutaryl-[acp] methyl ester. 3-Hydroxyglutaryl-[acp] methyl ester <=> Enoylglutaryl-[acp] methyl ester + H2O (R10117, EC 4.2.1.59). Catalysed by 3-hydroxyacyl-[acyl-carrier-protein] dehydratase: fabZ.
Step 5: Enoylglutaryl-[acp] methyl ester <=> Glutaryl-[acp] methyl ester. Reaction R10118.
Step 6: Glutaryl-[acp] methyl ester <=> 3-Ketopimeloyl-[acp] methyl ester. Reaction R10119.
Step 7: 3-Ketopimeloyl-[acp] methyl ester <=> 3-Hydroxypimeloyl-[acp] methyl ester. 3-Ketopimeloyl-[acp] methyl ester + NADPH + H+ <=> 3-Hydroxypimeloyl-[acp] methyl ester + NADP+ (R10120, EC 1.1.1.100). Catalysed by 3-oxoacyl-[acyl-carrier protein] reductase: IF132_05190, fabG.
Step 8: 3-Hydroxypimeloyl-[acp] methyl ester <=> Enoylpimeloyl-[acp] methyl ester. 3-Hydroxypimeloyl-[acp] methyl ester <=> Enoylpimeloyl-[acp] methyl ester + H2O (R10121, EC 4.2.1.59). Catalysed by 3-hydroxyacyl-[acyl-carrier-protein] dehydratase: fabZ.
Step 9: Enoylpimeloyl-[acp] methyl ester <=> Pimeloyl-[acyl-carrier protein] methyl ester. Reaction R10122.
Step 10: Pimeloyl-[acyl-carrier protein] methyl ester <=> Pimeloyl-[acyl-carrier protein]. Pimeloyl-[acyl-carrier protein] methyl ester + H2O <=> Pimeloyl-[acyl-carrier protein] + Methanol (R09725, EC 3.1.1.85). Catalysed by pimeloyl-[acyl-carrier protein] methyl ester esterase: bioH (IF132_14530).

[Pantothenate biosynthesis, valine/L-aspartate => pantothenate (module M00119, partly present)]
Step 1: L-Valine <=> 3-Methyl-2-oxobutanoic acid. Reaction R01214 (ilvE), as in step 5 of module M00019.
Step 2: 3-Methyl-2-oxobutanoic acid <=> 2-Dehydropantoate. 5,10-Methylenetetrahydrofolate + 3-Methyl-2-oxobutanoic acid + H2O <=> Tetrahydrofolate + 2-Dehydropantoate (R01226, EC 2.1.2.11). Catalysed by 3-methyl-2-oxobutanoate hydroxymethyltransferase: panB (IF132_18425).
Step 3: 2-Dehydropantoate <=> (R)-Pantoate. (R)-Pantoate + NADP+ <=> 2-Dehydropantoate + NADPH + H+ (R02472, EC 1.1.1.169). Catalysed by 2-dehydropantoate 2-reductase: panE (IF132_19030).
Step 4: New starting compound: L-Aspartate <=> beta-Alanine. L-Aspartate <=> beta-Alanine + CO2 (R00489, EC 4.1.1.11). Catalysed by aspartate 1-decarboxylase: panP (IF132_21235).
Step 5: (R)-Pantoate + beta-Alanine <=> Pantothenate. ATP + (R)-Pantoate + beta-Alanine <=> AMP + Diphosphate + Pantothenate (R02473, EC 6.3.2.1). Catalysed by pantoate--beta-alanine ligase: panC (IF132_18420).

[Tyrosine degradation, tyrosine => homogentisate (module M00044, partly present)]
Step 1: L-Tyrosine <=> 3-(4-Hydroxyphenyl)pyruvate. Reaction R00734 (IF132_04155, IF132_09270), as in step 3 of module M00025.
Step 2: 3-(4-Hydroxyphenyl)pyruvate <=> Homogentisate. 3-(4-Hydroxyphenyl)pyruvate + Oxygen <=> Homogentisate + CO2 (R02521, EC 1.13.11.27). Catalysed by 4-hydroxyphenylpyruvate dioxygenase: hppD (IF132_08660).
Step 3: Homogentisate <=> 4-Maleylacetoacetate. Homogentisate + Oxygen <=> 4-Maleylacetoacetate (R02519, EC 1.13.11.5). Catalysed by homogentisate 1,2-dioxygenase: IF132_08655.
Step 4: 4-Maleylacetoacetate <=> 4-Fumarylacetoacetate (R03181, EC 5.2.1.2). Catalysed by maleylacetoacetate isomerase: maiA (IF132_08645).
Step 5: 4-Fumarylacetoacetate <=> Acetoacetate + Fumarate. Reaction R01364.

[Adenine ribonucleotide degradation, AMP => Urate (module M00958, partly present)]
Step 1: AMP <=> IMP. Reaction R00181.
Step 2: IMP <=> Inosine. IMP + H2O <=> Inosine + Orthophosphate (R01126, EC 3.1.3.5). Catalysed by 5'/3'-nucleotidase: surE (IF132_18150); 5'-nucleotidase / UDP-sugar diphosphatase: IF132_11515, IF132_21125.
Step 3: From the substrate of step 1: AMP <=> Adenosine. AMP + H2O <=> Adenosine + Orthophosphate (R00183, EC 3.1.3.5). Catalysed by 5'/3'-nucleotidase: surE; 5'-nucleotidase / UDP-sugar diphosphatase: IF132_11515, IF132_21125.
Step 4: Adenosine <=> Inosine. Adenosine + H2O <=> Inosine + Ammonia (R01560, EC 3.5.4.4). Catalysed by purine-nucleoside/S-methyl-5'-thioadenosine phosphorylase / adenosine deaminase: pgeF (IF132_12445).
Step 5: Inosine <=> Hypoxanthine. Inosine + Orthophosphate <=> Hypoxanthine + alpha-D-Ribose 1-phosphate (R01863, EC 2.4.2.1). Catalysed by purine-nucleoside phosphorylase: deoD (IF132_02430), deoD (IF132_18845); purine-nucleoside/S-methyl-5'-thioadenosine phosphorylase / adenosine deaminase: pgeF.
Step 6: Hypoxanthine <=> Xanthine. Reaction R01768 or R01769.
Step 7: Xanthine <=> Urate. Reaction R02103 or R02107.

[Ornithine-ammonia cycle (module M00978, partly present)]
Step 1: Ammonia <=> L-Glutamine. ATP + L-Glutamate + Ammonia <=> ADP + Orthophosphate + L-Glutamine (R00253, EC 6.3.1.2). Catalysed by glutamine synthetase: glnA (IF132_14655).
Step 2: L-Glutamine <=> Carbamoyl phosphate. Reaction R00575 (carB, IF132_13975, carA), as in step 1 of module M00051.
Step 3: Carbamoyl phosphate <=> L-Citrulline. Carbamoyl phosphate + L-Ornithine <=> Orthophosphate + L-Citrulline (R01398, EC 2.1.3.3). Catalysed by ornithine carbamoyltransferase: argF (IF132_17650).
Step 4: L-Citrulline <=> N-(L-Arginino)succinate. Reaction R01954.
Step 5: N-(L-Arginino)succinate <=> L-Arginine. N-(L-Arginino)succinate <=> Fumarate + L-Arginine (R01086, EC 4.3.2.1). Catalysed by argininosuccinate lyase / amino-acid N-acetyltransferase: argH.
Step 6: L-Arginine <=> CO2 + Ammonia. Reaction R13308.

[Guanine ribonucleotide biosynthesis, IMP => GDP,GTP (module M00050, partly present)]
Step 1: IMP <=> Xanthosine 5'-phosphate. IMP + NAD+ + H2O <=> Xanthosine 5'-phosphate + NADH + H+ (R01130, EC 1.1.1.205). Catalysed by IMP dehydrogenase: guaB (IF132_12160).
Step 2: Xanthosine 5'-phosphate <=> GMP. Reaction R01230 or R01231.
Step 3: GMP <=> GDP. ATP + GMP <=> ADP + GDP (R00332, EC 2.7.4.8). Catalysed by guanylate kinase: gmk (IF132_14425).
Step 4: GDP <=> GTP. ATP + GDP <=> ADP + GTP (R00330, EC 2.7.4.6). Catalysed by nucleoside-diphosphate kinase: ndk.

[Pyrimidine ribonucleotide biosynthesis, UMP => UDP/UTP,CDP/CTP (module M00052, partly present)]
Step 1: UMP <=> UDP. ATP + UMP <=> ADP + UDP (R00158, EC 2.7.4.22). Catalysed by uridylate kinase: pyrH (IF132_19245).
Step 2: UDP <=> UTP. ATP + UDP <=> ADP + UTP (R00156, EC 2.7.4.6). Catalysed by nucleoside-diphosphate kinase: ndk.
Step 3: UTP <=> CTP. Reaction R00571 or R00573.
Step 4: CTP <=> CDP. ATP + CDP <=> ADP + CTP (R00570, EC 2.7.4.6). Catalysed by nucleoside-diphosphate kinase: ndk.

[C1-unit interconversion, prokaryotes (module M00140, partly present)]
Step 1: Tetrahydrofolate <=> 5,10-Methylenetetrahydrofolate. Reaction R00945 (IF132_03595), as in step 1 of module M00346.
Step 2: 5,10-Methylenetetrahydrofolate <=> 5,10-Methenyltetrahydrofolate. 5,10-Methylenetetrahydrofolate + NADP+ <=> 5,10-Methenyltetrahydrofolate + NADPH (R01220, EC 1.5.1.5). Catalysed by methylenetetrahydrofolate dehydrogenase (NADP+) / methenyltetrahydrofolate cyclohydrolase: folD (IF132_19985).
Step 3: 5,10-Methenyltetrahydrofolate <=> 10-Formyltetrahydrofolate. 5,10-Methenyltetrahydrofolate + H2O <=> 10-Formyltetrahydrofolate + H+ (R01655, EC 3.5.4.9). Catalysed by methylenetetrahydrofolate dehydrogenase (NADP+) / methenyltetrahydrofolate cyclohydrolase: folD.
Step 4: 10-Formyltetrahydrofolate <=> Tetrahydrofolate. Reaction R00943.

[Isoleucine biosynthesis, pyruvate => 2-oxobutanoate (module M00535, partly present)]
Step 1: Pyruvate <=> (R)-2-Methylmalate. Reaction R07399.
Step 2: (R)-2-Methylmalate <=> 2-Methylmaleate. (R)-2-Methylmalate <=> 2-Methylmaleate + H2O (R03896, EC 4.2.1.35). Catalysed by 3-isopropylmalate/(R)-2-methylmalate dehydratase large subunit: leuC; 3-isopropylmalate/(R)-2-methylmalate dehydratase small subunit: leuD.
Step 3: 2-Methylmaleate <=> D-erythro-3-Methylmalate. 2-Methylmaleate + H2O <=> D-erythro-3-Methylmalate (R03898, EC 4.2.1.35). Catalysed by 3-isopropylmalate/(R)-2-methylmalate dehydratase large subunit: leuC; 3-isopropylmalate/(R)-2-methylmalate dehydratase small subunit: leuD.
Step 4: D-erythro-3-Methylmalate <=> 2-Oxobutanoate. 2-Oxobutanoate + CO2 + NADH + H+ <=> D-erythro-3-Methylmalate + NAD+ (R00994, EC 1.1.1.85). Catalysed by 3-isopropylmalate dehydrogenase: leuB.

[Fatty acid biosynthesis, initiation (module M00082, partly present)]
Step 1: Acetyl-CoA <=> Malonyl-CoA. ATP + Acetyl-CoA + HCO3- <=> ADP + Orthophosphate + Malonyl-CoA (R00742, EC 6.4.1.2). Catalysed by acetyl-CoA carboxylase, biotin carboxylase subunit: accC (IF132_16330); acetyl-CoA carboxylase carboxyl transferase subunit alpha: accA (IF132_19315); acetyl-CoA carboxylase carboxyl transferase subunit beta: IF132_01625.
Step 2: Malonyl-CoA <=> Malonyl-[acyl-carrier protein]. Malonyl-CoA + Acyl-carrier protein <=> CoA + Malonyl-[acyl-carrier protein] (R01626, EC 2.3.1.39). Catalysed by [acyl-carrier-protein] S-malonyltransferase: fabD (IF132_20470).
Step 3: From the substrate of step 1: Acetyl-CoA <=> Acetyl-[acyl-carrier protein]. Reaction R01624.
Step 4: Acetyl-[acyl-carrier protein] + Malonyl-[acyl-carrier protein] <=> Acetoacetyl-[acp]. Reaction R04355.
* Alternative to steps 3-4: Acetyl-CoA + Malonyl-[acyl-carrier protein] <=> Acetoacetyl-[acp]. Acetyl-CoA + Malonyl-[acyl-carrier protein] <=> Acetoacetyl-[acp] + CoA + CO2 (R10707, EC 2.3.1.180). Catalysed by 3-oxoacyl-[acyl-carrier-protein] synthase III: IF132_04210.

[Cysteine biosynthesis, methionine => cysteine (module M00609, partly present)]
Step 1: L-Methionine <=> S-Adenosyl-L-methionine. Orthophosphate + Diphosphate + S-Adenosyl-L-methionine <=> ATP + L-Methionine + H2O (R00177, EC 2.5.1.6). Catalysed by S-adenosylmethionine synthetase: metK (IF132_17930).
Step 2: S-Adenosyl-L-methionine <=> S-Adenosyl-L-homocysteine. Reaction R10404.
Step 3: S-Adenosyl-L-homocysteine <=> S-Ribosyl-L-homocysteine. S-Adenosyl-L-homocysteine + H2O <=> S-Ribosyl-L-homocysteine + Adenine (R00194, EC 3.2.2.9). Catalysed by adenosylhomocysteine nucleosidase: mtnN (IF132_12820).
Step 4: S-Ribosyl-L-homocysteine <=> L-Homocysteine. S-Ribosyl-L-homocysteine <=> (S)-4,5-Dihydroxypentane-2,3-dione + L-Homocysteine (R01291, EC 4.4.1.21). Catalysed by S-ribosylhomocysteine lyase: luxS (IF132_18285).
Step 5: L-Homocysteine <=> L-Cystathionine. Reaction R10305.
Step 6: L-Cystathionine <=> L-Cysteine. Reaction R01001.

[C10-C20 isoprenoid biosynthesis, bacteria (module M00364, partly present)]
Step 1: Dimethylallyl diphosphate + Isopentenyl diphosphate <=> Geranyl diphosphate. Dimethylallyl diphosphate + Isopentenyl diphosphate <=> Diphosphate + Geranyl diphosphate (R01658, EC 2.5.1.1). Catalysed by farnesyl diphosphate synthase: ispA (IF132_11880).
Step 2: Geranyl diphosphate + Isopentenyl diphosphate <=> trans,trans-Farnesyl diphosphate. Geranyl diphosphate + Isopentenyl diphosphate <=> Diphosphate + trans,trans-Farnesyl diphosphate (R02003, EC 2.5.1.10). Catalysed by farnesyl diphosphate synthase: ispA.
Step 3: trans,trans-Farnesyl diphosphate + Isopentenyl diphosphate <=> Geranylgeranyl diphosphate. Reaction R02061.

[Polyamine biosynthesis, arginine => agmatine => putrescine => spermidine (module M00133, partly present)]
Step 1: L-Arginine <=> Agmatine. L-Arginine <=> Agmatine + CO2 (R00566, EC 4.1.1.19). Catalysed by arginine decarboxylase: speA (IF132_08925).
Step 2: Agmatine <=> Putrescine. Agmatine + H2O <=> Putrescine + Urea (R01157, EC 3.5.3.11). Catalysed by agmatinase: speB (IF132_08930).
Step 3: New starting compound: S-Adenosyl-L-methionine <=> S-Adenosylmethioninamine. Reaction R00178.
Step 4: S-Adenosylmethioninamine + Putrescine <=> Spermidine. Reaction R01920.
